AGORA2 Streptococcus agalactiae CCUG 37738: Methionine and cysteine metabolism
Organism: Streptococcus agalactiae CCUG 37738
23 reactions and 29 genes.

1. homoserine O-trans-acetylase (HSERTA), EC 2.3.1.31
   Acetyl-CoA + L-homoserine <-> O-Acetyl-L-homoserine + CoA  (cytosol)
   MetaNetX MNXR3046

2. O-Acetyl-L-homoserine acetate-lyase (AHSERL3), EC 2.5.1.49
   O-Acetyl-L-homoserine + Reduced thioredoxin + thiosulfate(2-) <-> Acetate + H+ + L-homocysteine + Sulfite + Oxidized thioredoxin  (cytosol)
   MetaNetX MNXR93985

3. cysteine synthase (Thiosulfate) (CYSS3r), EC 2.5.1.47
   O-Acetyl-L-serine + Reduced thioredoxin + thiosulfate(2-) <-> Acetate + L-cysteine + H+ + Sulfite + Oxidized thioredoxin  (cytosol)
   Genes: SAG0061_RS120045
   MetaNetX MNXR82091

4. Cysteine Desulfhydrase (CYSDS), EC 4.4.1.1
   L-cysteine + H2O -> Hydrogen sulfide + Ammonium + Pyruvate  (cytosol)
   Genes: WP_000568323.1 or SAG0061_RS121525
   MetaNetX MNXR82085

5. cysteine synthase (CYSS), EC 2.5.1.47
   O-Acetyl-L-serine + Hydrogen sulfide -> Acetate + L-cysteine + H+  (cytosol)
   Genes: 1154812.3.352_5.peg
   MetaNetX MNXR30965

6. 3-sulfolactate bisulfite-lyase (SLBSL)
   3-Sulfolactate <-> H+ + Pyruvate + Sulfite  (cytosol)
   Genes: gloA or SAG0061_RS116795

7. 3-Mercaptopyruvate:Cyanide Sulfurtransferase (HMR_6515), EC 2.8.1.2
   3-mercaptopyruvate + Sulfite -> Pyruvate + thiosulfate(2-)  (cytosol)
   Genes: WP_000009961.1 or SAG0061_RS116155
   Rhea 21743; KEGG R03105

8. L-methionine-S-oxide reductase, reversible (METSOXR1r), EC 1.8.4.13, 1.8.4.14
   L-Methionine Sulfoxide + Reduced thioredoxin <-> H2O + L-methionine + Oxidized thioredoxin  (cytosol)
   Genes: SAG0061_RS116675
   MetaNetX MNXR83306

9. Methionine Adenosyltransferase (METAT), EC 2.5.1.6
   ATP + H2O + L-methionine -> S-Adenosyl-L-methionine + phosphate + Diphosphate  (cytosol)
   Genes: SAG0061_RS112820
   Rhea 21083; KEGG R00177; MetaNetX MNXR101407

10. Methyltransferase (5MTHCYST), EC 2.1.1.-
   5 Methyltetrahydropteroyltri L glutamate + S-Adenosyl-L-homocysteine + H+ <-> S-Adenosyl-L-methionine + Tetrahydropteroyltri L glutamate  (cytosol)
   Genes: SAG0061_RS116560 or WP_000241563.1
   MetaNetX MNXR29256

11. S-adenosyl-L-methionine:S-adenosyl-L-methionine 3-amino-3-carboxypropyltransferase (AMTH3A3CPT)
   3 S-Adenosyl-L-methionine <-> 3 5-Methylthioadenosine + 4 H+ + Nicotianamine  (cytosol)
   Genes: SAG0061_RS120045

12. homocysteine S-methyltransferase (HCYSMT), EC 2.1.1.10
   S-Adenosyl-L-methionine + L-homocysteine -> S-Adenosyl-L-homocysteine + H+ + L-methionine  (cytosol)
   Genes: 1154812.3.856.peg or 1154812.3.857.peg
   MetaNetX MNXR2929

13. Adenosylhomocysteinase (AHC), EC 3.3.1.1
   S-Adenosyl-L-homocysteine + H2O <-> Adenosine + L-homocysteine  (cytosol)
   Genes: WP_000128172.1 or SAG0061_RS118150 or WP_000158740.1
   MetaNetX MNXR578

14. Cystathionine Beta-Synthase (CYSTS), EC 4.2.1.22
   L-homocysteine + L-serine -> L-cystathionine + H2O  (cytosol)
   Genes: 1154812.3.352_5.peg
   Rhea 10115; KEGG R01290; MetaNetX MNXR97019

15. cystathionine b-lyase (CYSTL), EC 4.4.1.8
   L-cystathionine + H2O -> L-homocysteine + Ammonium + Pyruvate  (cytosol)
   Genes: 1154812.3.41_18.peg
   MetaNetX MNXR93712

16. 5-MethyltetrahydrofolateL-homocysteine S-methyltransferase (METSr), EC 2.1.1.13
   5-Methyltetrahydrofolate + L-homocysteine <-> H+ + L-methionine + 5,6,7,8-Tetrahydrofolate  (cytosol)
   MetaNetX MNXR3495

17. 5 methyltetrahydropteroyltriglutamate homocysteine S methyltransferase (MTHPTGHM), EC 2.1.1.14
   5 Methyltetrahydropteroyltri L glutamate + L-homocysteine -> L-methionine + Tetrahydropteroyltri L glutamate  (cytosol)
   Genes: 1154812.3.1079_18.peg
   MetaNetX MNXR7613

18. S-adenosylhomocysteine nucleosidase reversible (AHCYSNS_r), EC 3.2.2.9
   S-Adenosyl-L-homocysteine + H2O <-> Adenine + S-Ribosyl-L-homocysteine  (cytosol)
   Genes: SAG0061_RS120235 and SAG0061_RS120235
   MetaNetX MNXR579

19. S-ribosylhomocysteine cleavage enzyme (RHCCE), EC 4.4.1.21
   S-Ribosyl-L-homocysteine -> 4,5-dihydroxy-2,3-pentanedione + L-homocysteine  (cytosol)
   Genes: WP_000159885.1 or SAG0061_RS119905
   MetaNetX MNXR4623

20. 3-Mercaptolactate:NAD+ Oxidoreductase (MCLOR), EC 1.1.1.27
   3-Mercaptolactate + NAD+ <-> H+ + 3-mercaptopyruvate + NADH  (cytosol)
   Genes: QOR44_RS04470 or WP_000197060.1 or SAG0061_RS111785 or SAG0061_RS113300
   MetaNetX MNXR69411

21. 3-Mercaptopyruvate Sulfurtransferase (MCPST), EC 2.8.1.2
   hydrogen cyanide + 3-mercaptopyruvate -> H+ + Pyruvate + thiocyanate  (cytosol)
   Genes: WP_000009961.1 or SAG0061_RS116155
   KEGG R03106; MetaNetX MNXR101422

22. Serine acetyltransferase (EC 2.3.1.30) (SERATi)
   Acetyl-CoA + L-serine -> O-Acetyl-L-serine + CoA  (cytosol)
   Genes: 1154812.3.95_1.peg
   MetaNetX MNXR4808

23. L-Serine Ammonia-Lyase Ec:4.3.1.17 (r0060)
   L-serine -> Ammonium + Pyruvate  (cytosol)
   Genes: SAG0061_RS119080 and SAG0061_RS119085
   MetaNetX MNXR84190